One subsystem of BOFsensitivity_PA (jdtibochab/sensitivityAnalysis), a genome-scale metabolic model of an organism or community that the file does not name: 19 reactions and 16 genes.

- (R)-2,3-Dihydroxy-3-methylpentanoate → (S)-3-Methyl-2-oxopentanoate + H2O in the cytosol. dihydroxy-acid dehydratase (EC 4.2.1.9), encoded by maker_Scaffold_449-augustus-gene-0.26. KEGG R05070.
- (R)-2,3-Dihydroxy-3-methylbutanoate → 3-Methyl-2-oxobutanoate + H2O in the cytosol. dihydroxy-acid dehydratase, 3-Methyl-2-oxobutanoate (EC 4.2.1.9), encoded by maker_Scaffold_449-augustus-gene-0.26. KEGG R04441.
- 3-Methyl-2-oxobutanoate + Acetyl-CoA + H2O → 3-Carboxy-3-hydroxy-4-methylpentanoate + CoA + H+ in the cytosol. 2-isopropylmalate synthase (EC 2.3.3.13), encoded by maker_Scaffold_757-snap-gene-0.22. KEGG R01213.
- 3-Carboxy-3-hydroxy-4-methylpentanoate ⇌ 2-Isopropylmaleate + H2O in the cytosol. 3-isopropylmalate dehydratase (EC 4.2.1.33), encoded by maker_Scaffold_571-snap-gene-0.88 and maker_Scaffold_131-augustus-gene-0.51. KEGG R03968.
- 2-Isopropylmaleate + H2O ⇌ 3-Carboxy-2-hydroxy-4-methylpentanoate in the cytosol. 3-isopropylmalate dehydratase, 3-Carboxy-2-hydroxy-4-methylpentanoate forming (EC 4.2.1.33), encoded by maker_Scaffold_571-snap-gene-0.88 and maker_Scaffold_131-augustus-gene-0.51. KEGG R04001.
- 3-Carboxy-2-hydroxy-4-methylpentanoate + NAD+ → 3-Carboxy-4-methyl-2-oxopentanoate + H+ + NADH in the cytosol. 3-isopropylmalate dehydrogenase (EC 1.1.1.85), encoded by maker_Scaffold_595-snap-gene-0.32. KEGG R04426.
- 3-Carboxy-4-methyl-2-oxopentanoate + H+ → 4-Methyl-2-oxopentanoate + CO2 in the cytosol. 4-Methyl-2-oxopentanoate conversion, encoded by maker_Scaffold_246-augustus-gene-0.99. KEGG R01652.
- ATP + L-Isoleucine + tRNA(Ile) → AMP + L-Isoleucyl-tRNA(Ile) + Diphosphate in the cytosol. isoleucine---tRNA ligase (EC 6.1.1.5), encoded by maker_Scaffold_1304-augustus-gene-0.35. KEGG R03656.
- (S)-2-Acetolactate ⇌ 3-Hydroxy-3-methyl-2-oxobutanoic acid in the chloroplast. ketol-acid reductoisomerase,  3-Hydroxy-3-methyl-2-oxobutanoic acid forming (EC 1.1.1.86), encoded by maker_Scaffold_246-augustus-gene-0.99. KEGG R05071.
- 3-Hydroxy-3-methyl-2-oxobutanoic acid + H+ + NADPH → (R)-2,3-Dihydroxy-3-methylbutanoate + NADP+ in the chloroplast. ketol-acid reductoisomerase, (R)-2,3-Dihydroxy-3-methylbutanoate forming (EC 1.1.1.86), encoded by maker_Scaffold_246-augustus-gene-0.99. KEGG R04440.
- (R)-2,3-Dihydroxy-3-methylbutanoate → 3-Methyl-2-oxobutanoate + H2O in the chloroplast. dihydroxy-acid dehydratase, 3-Methyl-2-oxobutanoate, chloroplast (EC 4.2.1.9), encoded by maker_Scaffold_449-augustus-gene-0.26. KEGG R04441.
- ATP + L-Leucine + tRNA(Leu) → AMP + L-Leucyl-tRNA(Leu) + Diphosphate in the cytosol. leucine---tRNA ligase (EC 6.1.1.4), encoded by (maker_Scaffold_1250-snap-gene-0.69) or (maker_Scaffold_1606-snap-gene-0.29). KEGG R03657.
- L-Threonine → 2-Oxobutanoate + Ammonium in the chloroplast. threonine ammonia-lyase (EC 4.3.1.19), encoded by maker_Scaffold_439-snap-gene-0.203. KEGG R00996.
- 2-(alpha-Hydroxyethyl)thiamine diphosphate + 2-Oxobutanoate → (S)-2-Aceto-2-hydroxybutanoate + Thiamine diphosphate in the chloroplast. acetolactate synthase, 2-Aceto-2-hydroxybutanoate forming (EC 2.2.1.6), encoded by (maker_Scaffold_65-augustus-gene-0.278 and maker_Scaffold_2223-augustus-gene-0.15) or (maker_Scaffold_65-augustus-gene-0.278 and maker_Scaffold_93-snap-gene-0.57) or (maker_Scaffold_65-augustus-gene-0.278 and snap_masked_Scaffold_2223-abinit-gene-0.12). KEGG R04673.
- (S)-2-Aceto-2-hydroxybutanoate ⇌ (R)-3-Hydroxy-3-methyl-2-oxopentanoate in the chloroplast. ketol-acid reductoisomerase (EC 1.1.1.86), encoded by maker_Scaffold_246-augustus-gene-0.99. KEGG R05069.
- (R)-3-Hydroxy-3-methyl-2-oxopentanoate + H+ + NADPH → (R)-2,3-Dihydroxy-3-methylpentanoate + NADP+ in the chloroplast. ketol-acid reductoisomerase, (R)-2,3-Dihydroxy-3-methylpentanoate forming (EC 1.1.1.86), encoded by maker_Scaffold_246-augustus-gene-0.99. KEGG R05068.
- (R)-2,3-Dihydroxy-3-methylpentanoate → (S)-3-Methyl-2-oxopentanoate + H2O in the chloroplast. dihydroxy-acid dehydratase, chloroplast (EC 4.2.1.9), encoded by maker_Scaffold_449-augustus-gene-0.26. KEGG R05070.
- ATP + tRNA(Val) + L-Valine → AMP + Diphosphate + L-Valyl-tRNA(Val) in the cytosol. valine---tRNA ligase (EC 6.1.1.9), encoded by (genemark_Scaffold_853-abinit-gene-0.11) or (maker_Scaffold_1214-augustus-gene-0.73). KEGG R03665.
- ATP + tRNA(Val) + L-Valine → AMP + H+ + Diphosphate + L-Valyl-tRNA(Val) in the chloroplast. valine---tRNA ligase, chloroplast (EC 6.1.1.9), encoded by (genemark_Scaffold_853-abinit-gene-0.11) or (maker_Scaffold_1214-augustus-gene-0.73). KEGG R03665.

Genes: maker_Scaffold_65-augustus-gene-0.278, maker_Scaffold_2223-augustus-gene-0.15, maker_Scaffold_93-snap-gene-0.57, snap_masked_Scaffold_2223-abinit-gene-0.12, maker_Scaffold_449-augustus-gene-0.26, maker_Scaffold_1304-augustus-gene-0.35, maker_Scaffold_595-snap-gene-0.32, maker_Scaffold_571-snap-gene-0.88, maker_Scaffold_131-augustus-gene-0.51, maker_Scaffold_757-snap-gene-0.22, maker_Scaffold_246-augustus-gene-0.99, maker_Scaffold_1250-snap-gene-0.69, maker_Scaffold_1606-snap-gene-0.29, maker_Scaffold_439-snap-gene-0.203, genemark_Scaffold_853-abinit-gene-0.11, maker_Scaffold_1214-augustus-gene-0.73

Subsystem: Valine, leucine and isoleucine biosynthesis